One subsystem of Path2Models BMID000000140572, a genome-scale metabolic model of Dehalogenimonas lykanthroporepellens (strain ATCC BAA-1523 / JCM 15061 / BL-DC-9): 15 reactions and 19 genes.
The model assigns no subsystems; reactions are grouped by the KEGG pathway of their KEGG reaction, so a group may be only a fragment of its pathway. Arrows are two-way because the pipeline did not curate directions.

- ATP + L-aspartate(1-) <=> 4-phosphonato-L-aspartic acid(2-) + ADP in the intracellular. ATP:L-aspartate 4-phosphotransferase (EC 2.7.2.4), encoded by Dehly_0042 or MetaCyc_GH8P_43_MONOMER.
- H(+) + 4-phosphonato-L-aspartic acid(2-) + NADPH <=> L-aspartate 4-semialdehyde + NADP(+) + phosphate in the intracellular. L-Aspartate-4-semialdehyde:NADP+ oxidoreductase (phosphorylating) (EC 1.2.1.11), encoded by Dehly_0532 or MetaCyc_GH8P_549_MONOMER.
- H(+) + NADH(2-) + L-aspartate 4-semialdehyde <=> L-homoserine zwitterion + NAD(+) in the intracellular. L-Homoserine:NAD+ oxidoreductase (EC 1.1.1.3), encoded by Dehly_0961.
- H(+) + L-aspartate 4-semialdehyde + NADPH <=> L-homoserine zwitterion + NADP(+) in the intracellular. L-homoserine:NADP+ oxidoreductase (EC 1.1.1.3), encoded by Dehly_0961 or MetaCyc_GH8P_996_MONOMER.
- H(+) + NADPH + (S)-2,3-dihydrodipicolinate <=> (S)-2,3,4,5-tetrahydrodipicolinate(2-) + NADP(+) in the intracellular. 2,3,4,5-Tetrahydrodipicolinate:NADP+ oxidoreductase (EC 1.3.1.26), encoded by Dehly_0533.
- H(+) + H2O + (S)-2,3,4,5-tetrahydrodipicolinate(2-) + L-glutamate <=> 2-oxoglutarate + (2S,6S)-2,6-diaminopimelic acid dizwitterion in the intracellular. LL-2,6-diaminoheptanedioate:2-oxoglutarate aminotransferase (EC 2.6.1.83), encoded by Dehly_0696 or MetaCyc_GH8P_721_MONOMER.
- (2S,6S)-2,6-diaminopimelic acid dizwitterion <=> meso-2,6-diaminopimelic acid dizwitterion in the intracellular. LL-2,6-Diaminoheptanedioate 2-epimerase (EC 5.1.1.7), encoded by Dehly_0697 or MetaCyc_GH8P_722_MONOMER.
- H(+) + meso-2,6-diaminopimelic acid dizwitterion <=> CO(2) + L-lysinium(1+) in the intracellular. meso-2,6-diaminoheptanedioate carboxy-lyase (L-lysine-forming) (EC 4.1.1.20), encoded by Dehly_0692 or MetaCyc_GH8P_717_MONOMER.
- L-2-succinylamino-6-oxoheptanedioate(3-) + L-glutamate <=> N-(3-carboxylatopropionyl)-LL-2,6-diaminopimelate(2-) + 2-oxoglutarate in the intracellular. N-Succinyl-L-2,6-diaminoheptanedioate:2-oxoglutarate amino-transferase (EC 2.6.1.17), encoded by Dehly_0924.
- H2O + 2-oxoglutarate + acetyl-CoA(4-) <=> H(+) + (2R)-homocitrate + CoA in the intracellular. acetyl-CoA:2-oxoglutarate C-acetyltransferase (thioester-hydrolysing, carboxymethyl forming) (EC 2.3.3.14, 4.1.3.21), encoded by Dehly_1331.
- H2O + but-1-ene-1,2,4-tricarboxylate <=> (2R)-homocitrate in the intracellular. 2-Hydroxybutane-1,2,4-tricarboxylate hydro-lyase (EC 4.2.1.114, 4.2.1.36, 4.2.1.79), encoded by Dehly_0356 or Dehly_0357.
- H(+) + NADH(2-) + (S)-2,3-dihydrodipicolinate <=> (S)-2,3,4,5-tetrahydrodipicolinate(2-) + NAD(+) in the intracellular. 2,3,4,5-Tetrahydrodipicolinate:NAD+ oxidoreductase (EC 1.3.1.26), encoded by Dehly_0533.
- H(+) + H2O + (S)-2,3,4,5-tetrahydrodipicolinate(2-) <=> (S)-2-amino-6-oxopimelate in the intracellular. R04336 (EC 3.5.99.-), no gene assigned.
- pyruvate + L-aspartate 4-semialdehyde <=> H(+) + H2O + (4S)-4-hydroxy-2,3,4,5-tetrahydro-(2S)-dipicolinate in the intracellular. L-aspartate-4-semialdehyde hydro-lyase [adding pyruvate and cyclizing; (2S,4S)-4-hydroxy-2,3,4,5-tetrahydrodipicolinate-forming] (EC 4.3.3.-, 4.3.3.7), encoded by Dehly_0531 or MetaCyc_GH8P_548_MONOMER.
- H2O + but-1-ene-1,2,4-tricarboxylate <=> (1R,2S)-homoisocitrate in the intracellular. Homoisocitrate hydro-lyase (EC 4.2.1.114, 4.2.1.36), encoded by Dehly_0356 or Dehly_0357.

Subsystem: Lysine biosynthesis